Tyrosine metabolism in Helicobacter pylori NQ4191
Subsystem of AGORA2 Helicobacter pylori NQ4191, a genome-scale metabolic model of Helicobacter pylori NQ4191, version 2.01. It holds 6 reactions and 6 genes.
Reactions are grouped by the subsystem they have in other AGORA2 strains.

1. 3, 4-Dihydroxyphenylethyleneglycol:NAD+ Oxidoreductase (34DHOXPEGOX), EC 1.1.1.1
   3,4-Dihydroxymandelaldehyde + H+ + NADH <=> 3,4-Dihydroxyphenylethyleneglycol + NAD+  (cytoplasm)
   Genes: HPNQ4191_RS05960

2. Arogenate dehydrogenase (NAD+) (L_AROND), EC 1.3.1.43
   L-Arogenate + NAD+ <=> CO2 + NADH + L-tyrosine  (cytoplasm)
   Genes: 981221.3.1236_24.peg

3. Tyrosine Transaminase (TYRTA), EC 2.6.1.1, 2.6.1.5, 2.6.1.57, 2.6.1.9
   2-Oxoglutarate + L-tyrosine <=> 3-(4-hydroxyphenyl)pyruvate + L-glutamate  (cytoplasm)
   Genes: 981221.3.261_10_21.peg

4. 3-Maleylpyruvate cis-trans-isomerase (MPTI)
   Maleylpyruvate <=> 3-Fumarylpyruvate  (cytoplasm)
   Genes: WP_025446900.1

5. prephenate dehydrogenase (PPND), EC 1.3.1.12
   NAD+ + Prephenate => 3-(4-hydroxyphenyl)pyruvate + CO2 + NADH  (cytoplasm)
   Genes: 981221.3.1236_24.peg

6. PrephenateNADP+ oxidoreductase(decarboxylating) (PPND2), EC 1.3.1.13
   NADP+ + Prephenate => 3-(4-hydroxyphenyl)pyruvate + CO2 + NADPH  (cytoplasm)
   Genes: HPNQ4191_RS06420 or WP_000643491.1

Genes: HPNQ4191_RS05960, 981221.3.1236_24.peg, WP_025446900.1, HPNQ4191_RS06420, WP_000643491.1, 981221.3.261_10_21.peg